Drug metabolism in Homo sapiens
Subsystem of modelDecompSCT_new2 (opencobra/COBRA.papers), a genome-scale metabolic model of Homo sapiens. It holds 177 reactions and 39 genes.

- Oxygen + H+ + NADPH + Tacrolimus -> H2O + NADP+ + 12-HT or M-VI, 12-hydroxy tacrolimus. oxidation of tacrolimus in hepatocytes, encoded by CYP3A4 or CYP3A5.
- Oxygen + H+ + NADPH + Midazolam -> H2O + NADP+ + 1'-OH-midazolam. oxidation of midazolam to 1-OH-midazolam in hepatocytes, encoded by CYP3A4 or CYP3A5.
- Oxygen + H+ + NADPH + 1'-OH-midazolam -> H2O + NADP+ + 1,4-Dihydroxy-midazolam. oxidation of 1-OH-midazolam to 1,4-Dihydroxy-midazolam in hepatocytes, encoded by CYP3A4 or CYP3A5.
- Uridine-5'-Diphosphate-Glucuronate + 1'-OH-midazolam -> H+ + Uridine Diphosphate + 1'-OH-midazolam-glucuronide. glucuronidation of 1-OH-midazolam in enterocytes, encoded by UGT1A4 or UGT2B4 or UGT2B7.
- 2 Oxygen + H+ + 2 NADPH + pravastatin -> 2 H2O + 2 NADP+ + 3'-alpha,5'beta-dihydroxy-pravastatin / 3'-alpha5'beta6'beta-trihydroxy pravastatin. conversion of pravastatin to 3-alpha-5-beta-dihydroxy pravastatin in entercoytes, encoded by CYP3A4.
- Oxygen + H+ + NADPH + pravastatin -> H2O + NADP+ + 3'-S-hydroxy-pravastatin. oxidation of pravastatin to 3-hydroxy pravastatin in hepatocytes, encoded by CYP3A4 or (CYP4F3 or CYP4F2).
- ATP + CoA + 3'-S-hydroxy-pravastatin -> AMP + Diphosphate + 3'-S-hydroxy-pravastatin-CoA. 3HPVSCOAhc, no gene assigned.
- 2 H2O + 2 NAD+ + 2 CoA + 2 FAD + 3'-S-hydroxy-pravastatin-CoA -> Oxygen + 2 H+ + 2 NADH + 2 Acetyl Coenzyme A + 2 FADH2 + 3'-S-hydroxy-pravastatin-tetranor-CoA. beta oxidation of 3-S-hydroxy-pravastatin-CoA to tatranor-CoA derivative in hepatocytes, mitochondria, encoded by ACADVL or HADHA or HADHB.
- H2O + 3'-S-hydroxy-pravastatin-tetranor-CoA -> H+ + CoA + 3'-S-hydroxy-pravastatin-tetranor. 3HPVSTEThc, no gene assigned.
- Acetyl Coenzyme A + cysteine-conjugate-acetaminophen -> H+ + CoA + acetaminophen-mercapturate-conjugate/N-acetyl-cysteine-acetaminophen. acetylation of cysteine-conjugate-acetaminophen in hepatocytes, no gene assigned.
- 2 H2O + Oxygen + 2 NAD+ + 2 CoA + 3'-S-hydroxy-pravastatin-CoA -> 2 Hydrogen Peroxide + 2 H+ + 2 NADH + 2 Acetyl Coenzyme A + 3'-S-hydroxy-pravastatin-tetranor-CoA. beta oxidation of 3-S-hydroxy-pravastatin-CoA to tetranor-CoA in hepatocytes, peroxisomes, encoded by ACOX1 or EHHADH or HSD17B4 or ACAA1.
- pravastatin -> 3-alpha-iso-pravastatin. isomerization of pravastatin to 3-alpha-iso-pravastatin in hepatocytes, no gene assigned.
- Oxygen + H+ + NADPH + 3-alpha-iso-pravastatin -> H2O + NADP+ + 5,6-epoxy-3-alpha-iso-pravastatin. oxidation of 3-alpha-iso-pravastatin to 5,6-epoxy-3-alpha-iso-pravastatin in hepatocytes, encoded by CYP3A4.
- Oxygen + H+ + NADPH + 3-alpha-iso-pravastatin -> H2O + NADP+ + 7-hydroxy-3-alpha-iso-pravastatin. oxidation of 3-alpha-iso-pravastatin to 7-hydroxy-3-alpha-iso-pravastatin in hepatocytes, encoded by CYP3A4.
- Oxygen + H+ + NADPH + acetaminophen/paracetamol -> H2O + NADP+ + 3-hydroxy-acetaminophen. oxidation of acetaminophen to 3-OH-acetaminophen in hepatocytes, encoded by CYP2A6 or CYP2E1.
- S-Adenosyl-L-Methionine + 3-hydroxy-acetaminophen -> H+ + S-Adenosyl-L-Homocysteine + 3-methoxy-acetaminophen. formation of 3-methoxy-acetaminophen in hepatocytes, no gene assigned.
- S-Adenosyl-L-Homocysteine + Uridine-5'-Diphosphate-Glucuronate + 3-methoxy-acetaminophen -> S-Adenosyl-L-Methionine + Uridine Diphosphate + glucuronide-conjugate of 3-methoxy-acetaminophen. glucuronidation of 3-methoxy-acetaminophen in hepatocytes, encoded by UGT1A9 or UGT1A6 or UGT1A1.
- S-Adenosyl-L-Methionine + cerivastatin-M1-glucuronide -> H+ + S-Adenosyl-L-Homocysteine + D-Glucuronate + cerivastatin-M22. spontaneous conversion of glucuronide to cerivastatin-M22 in hepatocytes, no gene assigned.
- H+ + S-Adenosyl-L-Homocysteine + 13-O-desmethyl tacrolimus, 13-DMT or M-I -> S-Adenosyl-L-Methionine + 13,31-O-Didesmethyl-tacrolimus. demethylation of 13-O-desmethyl-tacrolimus to 13,31-O-Didesmethyl-tacrolimus in hepatocytes, no gene assigned.
- S-Adenosyl-L-Methionine + cerivastatin-M23-glucuronide -> H+ + S-Adenosyl-L-Homocysteine + D-Glucuronate + cerivastatin-M31. spontaneous conversion of glucuronide to cerivastatin-M31 in hepatocytes, no gene assigned.
- H+ + S-Adenosyl-L-Homocysteine + 31-DMT or M-II, 31-O-desmethyl tacrolimus -> S-Adenosyl-L-Methionine + 13,31-O-Didesmethyl-tacrolimus. demethylation of 31-O-desmethyl-tacrolimus to 13,31-O-Didesmethyl-tacrolimus in hepatocytes, no gene assigned.
- H2O + 2 S-Adenosyl-L-Methionine + des-isoproylpropionic-acid-fluvastatin-CoA -> 2 H+ + CoA + 2 S-Adenosyl-L-Homocysteine + des-isoproylpropionic-acid-fluvastatin. thioesterase/ hydrolase for release of des-isoproylpropionic-acid-fluvastatin in hepatocytes, no gene assigned.
- H+ + S-Adenosyl-L-Homocysteine + Tacrolimus -> S-Adenosyl-L-Methionine + 13-O-desmethyl tacrolimus, 13-DMT or M-I. demthylation of tacrolimus to 13-O-desmethyl tacrolimus in hepatocytes, no gene assigned.
- H+ + S-Adenosyl-L-Homocysteine + 13-O-desmethyl tacrolimus, 13-DMT or M-I -> S-Adenosyl-L-Methionine + 13,15-O-didesmethyl tacrolimus. demthylation of 13-O-desmethyl tacrolimus to 13,15-O-didesmethyl tacrolimus in hepatocytes, no gene assigned.
- H+ + S-Adenosyl-L-Homocysteine + 15-DMT or M-III, 15-O-desmethyl tacrolimus -> S-Adenosyl-L-Methionine + 13,15-O-didesmethyl tacrolimus. demthylation of 15-O-desmethyl tacrolimus to 13,15-O-didesmethyl tacrolimus in hepatocytes, no gene assigned.
- H+ + S-Adenosyl-L-Homocysteine + 15-DMT or M-III, 15-O-desmethyl tacrolimus -> S-Adenosyl-L-Methionine + 15, 31-O-Didesmethyl-tacrolimus. demethylation of 15-O-desmethyl tacrolimus to 15, 31-O-Didesmethyl-tacrolimus in hepatocytes, no gene assigned.
- H+ + S-Adenosyl-L-Homocysteine + 31-DMT or M-II, 31-O-desmethyl tacrolimus -> S-Adenosyl-L-Methionine + 15, 31-O-Didesmethyl-tacrolimus. demethylation of 31-O-desmethyl tacrolimus to 15, 31-O-Didesmethyl-tacrolimus in hepatocytes, no gene assigned.
- H+ + S-Adenosyl-L-Homocysteine + Tacrolimus -> S-Adenosyl-L-Methionine + 15-DMT or M-III, 15-O-desmethyl tacrolimus. demethylation of tacrolimus to 15-O-desmethyl tacrolimus in hepatocytes, no gene assigned.
- H+ + S-Adenosyl-L-Homocysteine + Tacrolimus -> S-Adenosyl-L-Methionine + 31-DMT or M-II, 31-O-desmethyl tacrolimus. demethylation of tacrolimus to 31-O-desmethyl tacrolimus in hepatocytes, no gene assigned.
- H+ + S-Adenosyl-L-Homocysteine + AM1A (cyclosporine) -> S-Adenosyl-L-Methionine + AM1A4N (cyclosporine). demethylation of AM1A to AM1A4N in hepatocytes, no gene assigned.
- H+ + S-Adenosyl-L-Homocysteine + AM1c9 (cyclosporine) -> S-Adenosyl-L-Methionine + AM1c4N9 (cyclosporine). demethylation of AM1c9 to AM1c4N9 in hepatocytes (alternative mechanism), no gene assigned.
- H+ + S-Adenosyl-L-Homocysteine + AM9 (cyclosporine) -> S-Adenosyl-L-Methionine + AM4N9 (cyclosporine). demethylation of AM9 to AM4N9 in hepatocytes, no gene assigned.
- H+ + S-Adenosyl-L-Homocysteine + cyclosporine -> S-Adenosyl-L-Methionine + AM4N (cyclosporine). demethylation of cyclosporine to AM4N in hepatocytes, no gene assigned.
- Oxygen + H+ + NADPH + AM4N (cyclosporine) -> H2O + NADP+ + AM4N9 (cyclosporine). oxidation of AM4N to AM4N9 in hepatocytes, no gene assigned.
- Oxygen + 2 H+ + NADPH + S-Adenosyl-L-Homocysteine + cerivastatin-M23 -> Hydrogen Peroxide + NADP+ + S-Adenosyl-L-Methionine + cerivastatin-M24. demethylation of cerivastatin-M23 to M24 in hepatocytes, encoded by CYP2C8 or CYP3A4.
- H2O + H+ + S-Adenosyl-L-Homocysteine + cerivastatin-M22 -> S-Adenosyl-L-Methionine + cerivastatin-M1. de-lactonization of cerivastatin-M22 to cerivastatin-M1 in hepatocytes, no gene assigned.
- Oxygen + H+ + NADPH + cerivastatin-M1 -> H2O + NADP+ + cerivastatin-M24. hydroxylation of cerivastatin-M1 to M24 in hepatocytes, encoded by CYP2C8 or CYP3A4.
- Uridine-5'-Diphosphate-Glucuronate + cerivastatin-M1 -> H+ + Uridine Diphosphate + cerivastatin-M1-glucuronide. glucuronidation of cerivastatin-M1, encoded by UGT1A1 or UGT1A3.
- H2O + cerivastatin-M1-glucuronide -> D-Glucuronate + cerivastatin-M1. beta-glucuronidase of cerivastatin-M1-glucuronide to M1 form, encoded by GUSB.
- Oxygen + 2 H+ + NADPH + S-Adenosyl-L-Homocysteine + cerivastatin -> Hydrogen Peroxide + NADP+ + S-Adenosyl-L-Methionine + cerivastatin-M1. demethylation of cerivastatin to M1 in hepatocytes, encoded by CYP2C8 or CYP3A4.
- H2O + H+ + S-Adenosyl-L-Homocysteine + cerivastatin-M31 -> S-Adenosyl-L-Methionine + cerivastatin-M23. de-lactonization of cerivastatin-M31 to cerivastatin-M23 in hepatocytes, no gene assigned.
- Uridine-5'-Diphosphate-Glucuronate + cerivastatin-M23 -> H+ + Uridine Diphosphate + cerivastatin-M23-glucuronide. glucuronidation of cerivastatin-M23, encoded by UGT1A1 or UGT1A3.
- H2O + cerivastatin-M23-glucuronide -> D-Glucuronate + cerivastatin-M23. beta-glucuronidase of cerivastatin-M23-glucuronide to M23 form, encoded by GUSB.
- Oxygen + 4 H+ + NADPH + 3 S-Adenosyl-L-Homocysteine + fluvastatin -> Hydrogen Peroxide + NADP+ + 3 S-Adenosyl-L-Methionine + N-desisopropyl-fluvastatin. oxidation of fluvastatin to N-desisopropyl-fluvastatin in hepatocytes, encoded by CYP2C9.
- 6 H+ + NADPH + 5 S-Adenosyl-L-Homocysteine + pravastatin -> 2 H2O + NADP+ + 5 S-Adenosyl-L-Methionine + desacyl dehydro-pravastatin. oxidation of pravastatin to desacyl pravastatin in hepatocytes, encoded by CYP3A4.
- Oxygen + 3 H+ + 3 S-Adenosyl-L-Homocysteine + Tacrolimus -> 3 S-Adenosyl-L-Methionine + 31-O-Desmethyl,19-Hydroxy,37, 39-Epoxy-tacrolimus. formation of epoxy derivative of tacrolimus in hepatocytes, no gene assigned.
- Oxygen + H+ + NADPH + 2 S-Adenosyl-L-Homocysteine + rosuvastatin -> Hydrogen Peroxide + NADP+ + 2 S-Adenosyl-L-Methionine + N-desmethyl-rosuvastatin. demethylation of rosuvastatin in hepatocytes, encoded by CYP2C9 or CYP2C19.
- S-Adenosyl-L-Homocysteine + Nitropyridine metabolite of nifedipine -> S-Adenosyl-L-Methionine + acid metabolite of nifedipine. demethylation of nitropyridine metabolite of nifedipine in hepatocytes, no gene assigned.
- Oxygen + H+ + NADPH + acid metabolite of nifedipine -> H2O + NADP+ + hydroxy metabolite of nifedipine. oxidation of acid metabolite of nifedipine in hepatocytes, encoded by CYP3A4 or CYP3A5.
- H+ + hydroxy metabolite of nifedipine <-> H2O + lactone form of nifedipine. lactonization of hydroxy metabolite of nifedipine in hepatocytes, no gene assigned.
- Oxygen + H+ + NADPH + Gliclazide -> H2O + NADP+ + 4-beta-OH-gliclazide. oxidation of gliclazide to 4-beta-OH-gliclazide in hepatocytes, no gene assigned.
- Oxygen + H+ + NADPH + Midazolam -> H2O + NADP+ + 4-OH-midazolam. oxidation of midazolam to 4-OH-midazolam in hepatocytes, encoded by CYP3A4 or CYP3A5.
- Oxygen + H+ + NADPH + 4-OH-midazolam -> H2O + NADP+ + 1,4-Dihydroxy-midazolam. oxidation of 4-OH-midazolam to 1,4-Dihydroxy-midazolam in hepatocytes, encoded by CYP3A4 or CYP3A5.
- Uridine-5'-Diphosphate-Glucuronate + 4-OH-midazolam -> H+ + Uridine Diphosphate + 4-OH-midazolam-glucuronide. glucuronidation of 4-OH-midazolam in enterocytes, encoded by UGT1A4 or UGT2B4 or UGT2B7.
- Oxygen + H+ + NADPH + Gliclazide -> H2O + NADP+ + 6-alpha-OH-gliclazide. oxidation of gliclazide to 6-alpha-OH-gliclazide in hepatocytes, no gene assigned.
- Oxygen + H+ + NADPH + Gliclazide -> H2O + NADP+ + 6-beta-OH-gliclazide. oxidation of gliclazide to 6-beta-OH-gliclazide in hepatocytes, encoded by CYP2C9 or CYP2C8 or CYP2D6 or CYP2C19.
- Uridine-5'-Diphosphate-Glucuronate + 6-beta-OH-gliclazide -> H+ + Uridine Diphosphate + 6-beta-OH-gliclazide-glucuronide. glucuronidation of 6-beta-OH-gliclazide-glucuronide in hepatocytes, no gene assigned.
- pravastatin -> 6-epipravastatin. isomerization of pravastatin to 6-epi-pravastatin in hepatocytes, no gene assigned.
- Oxygen + H+ + NADPH + Gliclazide -> H2O + NADP+ + 7-alpha-OH-gliclazide. oxidation of gliclazide to 7-alpha-OH-gliclazide in hepatocytes, no gene assigned.
- Oxygen + H+ + NADPH + Gliclazide -> H2O + NADP+ + 7-beta-OH-gliclazide. oxidation of gliclazide to 7-beta-OH-gliclazide in hepatocytes, encoded by CYP2C19 or CYP2C8 or CYP2C9.
- Uridine-5'-Diphosphate-Glucuronate + 7-beta-OH-gliclazide -> H+ + Uridine Diphosphate + 7-beta-OH-gliclazide-glucuronide. glucuronidation of 7-beta-OH-gliclazide-glucuronide in hepatocytes, no gene assigned.
- Uridine-5'-Diphosphate-Glucuronate + acetaminophen/paracetamol -> H+ + Uridine Diphosphate + Acetaminophen glucuronide. glucuronidation of acetaminophen in hepatocytes, encoded by UGT1A9 or UGT1A6 or UGT1A1.
- H2O + Oxygen + allopurinol -> Hydrogen Peroxide + oxypurinol. oxidation of allopurinol to oxypurinol in hepatocytes, encoded by XDH or AOX1.
- oxypurinol + udp-ribose -> H+ + Uridine Diphosphate + oxypurinol-1-riboside. conjugation of oxypurinol to oxypurinol-1-riboside, no gene assigned.
- oxypurinol + udp-ribose -> H+ + Uridine Diphosphate + oxypurinol-7-riboside. conjugation of oxypurinol to oxypurinol-7-riboside, no gene assigned.
- Oxygen + H+ + NADPH + cyclosporine -> H2O + NADP+ + AM1c (cyclosporine). oxidation of cyclosporine to AM1c in hepatocytes, no gene assigned.
- Oxygen + AM1c (cyclosporine) -> H2O + H+ + AM1Ac (cyclosporine). oxidation of AM1c to AM1Ac in hepatocytes (alternative mechanism), no gene assigned.
- Oxygen + H+ + NADPH + AM1c (cyclosporine) -> H2O + NADP+ + AM1c9 (cyclosporine). oxidation of AM1c to AM1c9 in hepatocytes (alternative mechanism), no gene assigned.
- Uridine-5'-Diphosphate-Glucuronate + AM1c (cyclosporine) -> H+ + Uridine Diphosphate + AM1c-glucuronide (cyclosporine). glucuronidation of AM1c in hepatocytes, no gene assigned.
- Oxygen + H+ + NADPH + cyclosporine -> H2O + NADP+ + AM1 (cyclosporine). oxidation of cyclosporine to AM1 in hepatocytes, encoded by CYP3A4 or CYP3A5.
- Oxygen + H+ + NADPH + AM1 (cyclosporine) -> H2O + NADP+ + AM19 (cyclosporine). alternative pathway for formation of AM19 from AM1 in hepatocytes, encoded by CYP3A4 or CYP3A5.
- NADP+ + AM1 (cyclosporine) -> H+ + NADPH + AM1AL (cyclosporine). formation of AM1AL-cyclosporine in hepatocytes, no gene assigned.
- Oxygen + NADPH + AM1AL (cyclosporine) -> H2O + NADP+ + AM1A (cyclosporine). formation of AM1A-cyclosporine in hepatocytes, no gene assigned.
- Oxygen + H+ + NADPH + cyclosporine -> H2O + NADP+ + AM9 (cyclosporine). oxidation of cyclosporine to AM9 in hepatocytes, encoded by CYP3A4 or CYP3A5.
- Oxygen + H+ + NADPH + AM9 (cyclosporine) -> H2O + NADP+ + AM19 (cyclosporine). oxidation of AM9 to AM19 (cyclosporine) in hepatocytes, no gene assigned.
- Oxygen + H+ + NADPH + cerivastatin -> H2O + NADP+ + cerivastatin-M23. hydroxylation of cerivastatin to M23 in hepatocytes, encoded by CYP2C8.
- NADP+ + Gliclazide -> H+ + NADPH + dehydro-gliclazide. dehydrogenation of gliclazide to dehydro-gliclazide in hepatocytes, no gene assigned.
- Uridine-5'-Diphosphate-Glucuronate + des-isopropyl-dihydro-fluvastatin-tetranor -> H+ + Uridine Diphosphate + des-isopropyl-dihydro-fluvastatin-tetranor-glucuronide. glucuronidation of des-isopropyl-dihydro-fluvastatin-tetranor, no gene assigned.
- ATP + CoA + ibuprofen-R -> AMP + Diphosphate + ibuprofen-CoA-R form. thioesterification of ibuprofen_R in hepatocytes, encoded by ACSL1.
- ibuprofen-CoA-R form <-> ibuprofen-CoA-S form. chiral conversion of R to S form of iburpofen in hepatocytes, encoded by AMACR.
- H2O + ibuprofen-CoA-S form -> H+ + CoA + ibuprofen-S. hydrolysis of ibuprofen-CoA in hepatocytes, encoded by ACOT2 or ACOT4 or ACOT8 or ACOT11.
- Uridine-5'-Diphosphate-Glucuronate + ibuprofen-S -> Uridine Diphosphate + ibuprofen acyl glucuronide. glucuronidation of ibuprofen in hepatocytes, encoded by UGT1A3 or UGT1A9 or UGT2B7.
- Oxygen + H+ + NADPH + ibuprofen-S -> H2O + NADP+ + 1-hydroxy S-ibuprofen. oxidation of S-ibuprofen to 1-hydroxy ibuprofen, encoded by CYP2C9.
- Uridine-5'-Diphosphate-Glucuronate + 1-hydroxy S-ibuprofen -> Uridine Diphosphate + 1-hydroxy S-ibuprofen-glucuronide. glucuronidation of 1-hydroxy ibuprofen, encoded by UGT1A3 or UGT1A9 or UGT2B7.
- Oxygen + H+ + NADPH + ibuprofen-S -> H2O + NADP+ + 2-hydroxy-S-ibuprofen. oxidation of S-ibuprofen to 2-hydroxy-ibuprofen in heaptocytes, encoded by CYP2C9 or CYP2C8 or CYP3A4 or CYP2C19.
- Uridine-5'-Diphosphate-Glucuronate + 2-hydroxy-S-ibuprofen -> Uridine Diphosphate + 2-hydroxy S-ibuprofen-glucuronide. glucuronidation of S-2-hydroxy ibuprofen, encoded by UGT1A3 or UGT1A9 or UGT2B7.
- Oxygen + H+ + NADPH + ibuprofen-S -> H2O + NADP+ + 3-hydroxy S-ibuprofen. oxidation of S-ibuprofen to 3-hydroxy-ibuprofen in heaptocytes, encoded by CYP2C9 or CYP2C8 or CYP3A4 or CYP2C19.
- Uridine-5'-Diphosphate-Glucuronate + 3-hydroxy S-ibuprofen -> Uridine Diphosphate + 3-hydroxy S-ibuprofen-glucuronide. glucuronidation of S-3-hydroxy ibuprofen, encoded by UGT1A3 or UGT1A9 or UGT2B7.
- Oxygen + 3-hydroxy S-ibuprofen -> H2O + H+ + S-carboxy ibuprofen [compartment s]. oxidation of S-3-hydroxy ibuprofen to S-carboxy ibuprofen, encoded by CYP2C9.
- Uridine-5'-Diphosphate-Glucuronate + S-carboxy ibuprofen [compartment s] -> Uridine Diphosphate + S-carboxy ibuprofen glucuronide. glucuronidation of S-carboxy ibuprofen, encoded by UGT1A3 or UGT1A9 or UGT2B7.
- Taurine + ibuprofen-CoA-S form -> H+ + CoA + taurine conjugate of S-ibuprofen. taurine conjugation of S-ibuprofen, no gene assigned.
- Oxygen + H+ + NADPH + ibuprofen-R -> H2O + NADP+ + 2-hydroxy-R-ibuprofen. oxidation of R-ibuprofen to 2-hydroxy-ibuprofen in heaptocytes, encoded by CYP2C9 or CYP2C8 or CYP3A4 or CYP2C19.
- Oxygen + H+ + NADPH + ibuprofen-R -> H2O + NADP+ + 3-hydroxy R-ibuprofen. oxidation of R-ibuprofen to 3-hydroxy-ibuprofen in heaptocytes, encoded by CYP2C9 or CYP2C8 or CYP3A4 or CYP2C19.
- Oxygen + 3-hydroxy R-ibuprofen -> H2O + H+ + R-carboxy ibuprofen. oxidation of R-3-hydroxy ibuprofen to R-carboxy ibuprofen, encoded by CYP2C9.
- Oxygen + Losartan -> H2O + H+ + Losartan-E3174/ losartan-M6. oxidation of losartan to active metabolite EXP3174 (M6) in hepatocytes, encoded by CYP2C9 or CYP3A4.
- Uridine-5'-Diphosphate-Glucuronate + Losartan-E3174/ losartan-M6 -> Uridine Diphosphate + Losartan-M4 (glucuronide derivative). glucuronidation of losartan-M6 to losartan-M4 in hepatocytes, no gene assigned.
- Uridine-5'-Diphosphate-Glucuronate + Losartan -> Uridine Diphosphate + Losartan-N1-glucuronide. formation of losartan-N1-glucuronide in hepatocytes, encoded by UGT1A10.
- Oxygen + H+ + NADPH + Losartan -> H2O + NADP+ + Losartan-M1. oxidation of losartan to Losartan-M1 in hepatocytes, encoded by CYP2C9 or CYP3A4.
- Oxygen + H+ + NADPH + Losartan -> H2O + NADP+ + Losartan-M2. oxidation of losartan to Losartan-M2 in hepatocytes, encoded by CYP2C9 or CYP3A4.
- Oxygen + H+ + NADPH + Losartan -> H2O + NADP+ + Losartan-M5. oxidation of losartan to Losartan-M5 in hepatocytes, encoded by CYP2C9 or CYP3A4.
- Uridine-5'-Diphosphate-Glucuronate + Losartan -> Uridine Diphosphate + Losartan-N2-glucuronide / Losartan-M7. glucuronidation of losartan to losartan-M7/Losartan-N2-glucuronide in hepatocytes, encoded by UGT1A1 or UGT1A3 or UGT1A4 or UGT1A7 or UGT1A8 or UGT1A9 or UGT1A10 or UGT2B7 or UGT2B17.
- Oxygen + H+ + NADPH + Gliclazide -> H2O + NADP+ + Methyl-hydroxy-gliclazide. oxidation of gliclazide to methyl-hydroxy-gliclazide in hepatocytes, encoded by CYP2C9 or CYP2C18 or CYP2C19.
- Oxygen + Methyl-hydroxy-gliclazide -> H2O + H+ + carboxy-gliclazide. oxidation of methyl-hydroxy-gliclazide to carboxy-gliclazide in hepatocytes, no gene assigned.
- NADP+ + Nifedipine -> H+ + NADPH + Nitropyridine metabolite of nifedipine. oxidation of nifepine to nitropyridine metabolite in hepatocytes, no gene assigned.
- Uridine-5'-Diphosphate-Glucuronate + pravastatin -> H+ + Uridine Diphosphate + pravastatin glucuronide. glucuronidation of pravastatin in hepatocytes, no gene assigned.
- Oxygen + H+ + NADPH + Torasemide -> H2O + NADP+ + Torasemide-M1. tolyl methylhydroxylation of torasemide in hepatocytes, encoded by CYP2C9.
- Oxygen + Torasemide-M1 -> H2O + H+ + Torasemide-M5. oxidation of torasemide-M1 to M5 in hepatocytes, encoded by CYP2C9.
- Oxygen + H+ + NADPH + Torasemide -> H2O + NADP+ + Torasemide-M3. hydroxylation of torasemide to torasemide-M3 in hepatocytes, no gene assigned.
- 2 Oxygen + 2 H+ + 2 NADPH + pravastatin -> Hydrogen Peroxide + 2 NADP+ + triol metabolite of pravastatin. formation of triol metabolite of pravastatin in hepatocytes, encoded by CYP3A4.
- Oxygen + H+ + NADPH + triol metabolite of pravastatin -> 2 H2O + NADP+ + 3-keto-5,6,-dihydroxy-pravastatin. oxidation of triol metabolite to 3-keto-5,6,-dihydroxy-pravastatin in hepatocytes, encoded by CYP3A4.
- acetaminophen-glutathione-conjugate -> L-Glutamate + Glycine + cysteine-conjugate-acetaminophen. ACMPGLUTTRsc, no gene assigned.
- Uridine-5'-Diphosphate-Glucuronate + Midazolam -> Uridine Diphosphate + Midazolam-glucuronide. MDZGLChr, no gene assigned.
- H2O + NAD+ + Uridine-5'-Diphosphate-Glucuronate -> NADH + CO2 + udp-ribose. UDPRIBc, no gene assigned.
- ATP + 2-hydroxy-atorvastatin-acid / ortho-hydroxy-atorvastatin acid -> AMP + Diphosphate + 2-hydroxy-atorvastatin-lactone / ortho-hydroxy-atorvastatin lactone. conversion of 2-hydroxy-atorvastatin-acid to its lactone form in hepatocytes, no gene assigned.
- H2O + 2-hydroxy-atorvastatin-lactone / ortho-hydroxy-atorvastatin lactone -> H+ + 2-hydroxy-atorvastatin-acid / ortho-hydroxy-atorvastatin acid. conversion of 2-hydroxy-atorvastatin-lactone to its acid form in hepatocytes, encoded by PON3.
- Uridine-5'-Diphosphate-Glucuronate + 2-hydroxy-atorvastatin-acid / ortho-hydroxy-atorvastatin acid -> Uridine Diphosphate + 2-hydroxy-atorvastatin-acyl-glucuronide. glucuronidation of 2-hydroxy-atorvastatin-acid in hepatocytes, encoded by UGT1A3 or UGT1A4.
- Uridine-5'-Diphosphate-Glucuronate + 2-hydroxy-atorvastatin-lactone / ortho-hydroxy-atorvastatin lactone -> H+ + Uridine Diphosphate + 2-hydroxy-atorvastatin-lactone-glucuronide. glucuronidation of 2-hydroxy-atorvastatin-lactone in hepatocytes, encoded by UGT1A3 or UGT1A4.
- Oxygen + H+ + NADPH + atorvastatin-acid -> H2O + NADP+ + 2-hydroxy-atorvastatin-acid / ortho-hydroxy-atorvastatin acid. oxidation of atorvastatin acid to 2-hydroxy-atorvastatin-acid in hepatocytes, encoded by CYP3A4 or CYP3A5 or CYP2C8.
- Oxygen + H+ + NADPH + atorvastatin-lactone -> H2O + NADP+ + 2-hydroxy-atorvastatin-lactone / ortho-hydroxy-atorvastatin lactone. oxidation of atorvastatin lactone to 2-hydroxy-atorvastatin-lactone in hepatocytes, encoded by CYP3A4 or CYP3A5.
- Oxygen + H+ + NADPH + simvastatin lactone form -> H2O + NADP+ + 3',5'-dihydrodiol-simvastatin-lactone form. formation of 3,5-dihydrodoil simvastatin, encoded by CYP3A4 or CYP3A5 or CYP2C8 or CYP2D6.
- H2O + 3''-hydroxy-lovastatin lactone form -> H+ + 3''-hydroxy-lovastatin acid form. conversion of 3-hydroxy-lovastatin lactone to acid form, encoded by PON3.
- H2O + 3'-hydroxy-simvastatin-lactone form -> H+ + 3'-hydroxy-simvastatin-acid form. conversion of 3-hydroxy simvastatin lactone to acid form, encoded by PON3.
- 6'-beta-hydroxy simvastatin lactone -> 3'-hydroxy-simvastatin-lactone form. acid catalyzed rearrangement of 6-beta-hydroxy-simvastatin to 3-hydroxy simvastatin, encoded by CYP3A4 or CYP3A5 or CYP2C8 or CYP2D6.
- Oxygen + H+ + NADPH + atorvastatin-acid -> H2O + NADP+ + 4-hydroxy-atorvastatin-acid / para-hydroxy-atorvastatin acid. oxidation of atorvastatin acid to 4-hydroxy-atorvastatin-acid in hepatocytes, encoded by CYP3A4 or CYP3A5 or CYP2C8.
- ATP + 4-hydroxy-atorvastatin-acid / para-hydroxy-atorvastatin acid -> AMP + Diphosphate + 4-hydroxy-atorvastatin-lactone / para-hydroxy-atorvastatin lactone. conversion of 4-hydroxy-atorvastatin-lactone to its acid form in hepatocytes, no gene assigned.
- H2O + 4-hydroxy-atorvastatin-lactone / para-hydroxy-atorvastatin lactone -> H+ + 4-hydroxy-atorvastatin-acid / para-hydroxy-atorvastatin acid. conversion of 4-hydroxy-atorvastatin-lactone to its acid form in hepatocytes, encoded by PON3.
- Oxygen + H+ + NADPH + atorvastatin-lactone -> H2O + NADP+ + 4-hydroxy-atorvastatin-lactone / para-hydroxy-atorvastatin lactone. oxidation of atorvastatin lactone to 4-hydroxy-atorvastatin-lactone in hepatocytes, encoded by CYP3A4 or CYP3A5.
- Uridine-5'-Diphosphate-Glucuronate + 5-hydroxy-fluvastatin -> H+ + Uridine Diphosphate + 5-hydroxy-fluvastatin-glucuronide. glucuronidation of 5-hydroxy-fluvastatin, no gene assigned.
- Oxygen + H+ + NADPH + fluvastatin -> H2O + NADP+ + 5-hydroxy-fluvastatin. oxidation of fluvastatin to 5-hydroxy-fluvastatin in hepatocytes, encoded by CYP2C9 or CYP3A4 or CYP2C8 or CYP2D6.
- Uridine-5'-Diphosphate-Glucuronate + 5-hydroxy-fluvastatin -> H+ + Uridine Diphosphate + 6-hydroxy-fluvastatin-glucuronide. glucuronidation of 6-hydroxy-fluvastatin, no gene assigned.
- H2O + 6'-beta-carboxy-simvastatin-lactone form -> H+ + 6'-beta-carboxy-simvastatin-acid form. conversion of 6-beta-carboxy simvastatin lactone to acid form, encoded by PON3.
- 2 Oxygen + NADPH + 6'-exomethylene-simvastatin-lactone form -> Hydrogen Peroxide + NADP+ + 6'-beta-carboxy-simvastatin-lactone form. oxidation of 6-exomethylene simvastatin to 6-beta-hydroxy carboxy simvastatin lactone form, encoded by CYP3A4 or CYP3A5 or CYP2C8 or CYP2D6.
- H2O + 6'-beta-hydroxy-lovastatin lactone form -> H+ + 6'-beta-hydroxy-lovastatin-acid form. conversion of lactone form of 6-beta-hydroxy-lovastatin to acid form, encoded by PON3.
- 6'-beta-hydroxy-lovastatin-acid form -> 3'-hydroxy-iso-delta-4',5'-hydroxy acid form of lovastatin. acid catalyzed rearrangement of 6-beta-hydroxy-lovastatin-acid form, no gene assigned.
- H2O + 6'-beta-hydroxy-methyl-simvastatin-lactone form -> H+ + 6'-beta-hydroxy-methyl-simvastatin-acid form. conversion of 6-beta-hydroxy-methyl simvastatin lactone to acid form, encoded by PON3.
- H2O + Oxygen + H+ + NADPH + 6'-exomethylene-simvastatin-lactone form -> Hydrogen Peroxide + NADP+ + 6'-beta-hydroxy-methyl-simvastatin-lactone form. oxidation of 6-exomethylene simvastatin to 6-beta-hydroxy methyl simvastatin, encoded by CYP3A4 or CYP3A5 or CYP2C8 or CYP2D6.
- H2O + 6'-beta-hydroxy simvastatin lactone -> H+ + 6'-beta-hydroxy simvastatin acid. conversion of 6-beta-hydroxy simvastatin lactone to acid form, encoded by PON3.
- Oxygen + H+ + NADPH + simvastatin lactone form -> H2O + NADP+ + 6'-beta-hydroxy simvastatin lactone. oxidation of simvastatin to 6-beta-hydroxy simvastatin, encoded by CYP3A4 or CYP3A5 or CYP2C8 or CYP2D6.
- H2O + 6'-exomethylene-lovastatin lactone form -> H+ + 6'-exomethylene-lovastatin-acid form. conversion of lactone form of 6-exomethylene-lovastatin to acid form, encoded by PON3.
- Oxygen + H+ + NADPH + simvastatin lactone form -> 2 H2O + NADP+ + 6'-exomethylene-simvastatin-lactone form. oxidation of simvastatin to 6-exomethylene lactone form, encoded by CYP3A4 or CYP3A5 or CYP2C8 or CYP2D6.
- Oxygen + H+ + NADPH + fluvastatin -> H2O + NADP+ + 6-hydroxy-fluvastatin. oxidation of fluvastatin to 6-hydroxy-fluvastatin in hepatocytes, encoded by CYP2C9.
- H2O + atorvastatin-lactone -> H+ + atorvastatin-acid. conversion of lactone to acid form of atorvastatin in hepatocytes, encoded by PON3.
- Uridine-5'-Diphosphate-Glucuronate + atorvastatin-acid -> Uridine Diphosphate + atorvastatin-acyl-glucuronide / G2. glucuronidation of atorvastatin to atorvastatin acyl glucuronide (G2) in hepatocytes, encoded by UGT1A3 or UGT1A4 or UGT1A1 or UGT1A8 or UGT2B7.
- atorvastatin-acyl-glucuronide / G2 -> D-Glucuronate + atorvastatin-lactone. spontaneous conversion of glucuronide (G2) to lactone form of atorvastatin, no gene assigned.
- Uridine-5'-Diphosphate-Glucuronate + atorvastatin-lactone -> H+ + Uridine Diphosphate + atorvastatin-lactone-ether-glucuronide / G3. glucuronidation of atorvastatin lactone to atorvastain lactone ether glucuronide (G3) in hepatocytes, encoded by UGT1A3 or UGT1A4 or UGT1A1 or UGT1A8 or UGT2B7.
- H2O + atorvastatin-lactone-ether-glucuronide / G3 -> D-Glucuronate + atorvastatin-lactone. spontaneous conversion of atorvastain lactone ether glucuronide (G3) to atorvastatin-lactone in hepatocytes, no gene assigned.
- 2 Uridine-5'-Diphosphate-Glucuronate + atorvastatin-acid -> 2 H+ + 2 Uridine Diphosphate + atorvastatin-ether-glucuronide -G1. glucuronidation of atorvastatin to atorvastatin ether glucuronide (G1) in hepatocytes, encoded by UGT1A3 or UGT1A4 or UGT1A9.
- 2 H2O + atorvastatin-ether-glucuronide -G1 -> 2 D-Glucuronate + atorvastatin-acid. spontaneous conversion of atorvastatin ether glucuronide (G1) to atorvastatin-acid, no gene assigned.
- ATP + atorvastatin-acid -> AMP + Diphosphate + atorvastatin-lactone. lactonization of atorvastatin in hepatocytes, no gene assigned.
- H2O + NAD+ + CoA + fluvastatin -> Hydrogen Peroxide + H+ + NADH + Acetyl Coenzyme A + deoxy-fluvastatin-dinor. formation of deoxy-fluvastatin-dinor, encoded by ACOX1 or EHHADH or HSD17B4 or ACAA1.
- Uridine-5'-Diphosphate-Glucuronate + fluvastatin -> H+ + Uridine Diphosphate + fluvstatin-glucuronide. glucuronidation of fluvastatin, no gene assigned.
- fluvstatin-glucuronide -> D-Glucuronate + trans-lactone-fluvastatin. spontaneous conversion of glucuronide to trans-lactone-fluvastatin in hepatocytes, no gene assigned.
- H2O + trans-lactone-fluvastatin -> fluvastatin. hydrolysis of lactone to fluvastatin in hepatocytes, no gene assigned.
- fluvastatin -> threo-isomer of fluvastain. threo isomer formation of fluvastatin, no gene assigned.
- ATP + CoA + fluvastatin -> AMP + Diphosphate + fluvastatin-CoA form. FVSCOAhc, no gene assigned.
- 2 Oxygen + NADPH + 4 NAD+ + 4 CoA + fluvastatin-CoA form -> 2 H2O + 2 Hydrogen Peroxide + 4 H+ + NADP+ + 4 NADH + 4 Acetyl Coenzyme A + des-isoproylpropionic-acid-fluvastatin-CoA. beta oxidation (4 cycles) & CYP oxidation of fluvastatin-CoA to des-isoproylpropionic-acid-fluvastatin-CoA in hepatocytes, encoded by ACOX1 or EHHADH or HSD17B4 or ACAA1 or CYP2C9.
- ATP + lovastatin-hydroxyacid form -> AMP + Diphosphate + lovastatin lactone form. reconversion of open acid form to lactone form of lovastatin, no gene assigned.
- H2O + lovastatin lactone form -> H+ + lovastatin-hydroxyacid form. conversion of pro-durg lovastatin to active hydroxyacid form in hepatocytes, encoded by PON3.
- Oxygen + H+ + NADPH + lovastatin-hydroxyacid form -> H2O + NADP+ + 6'-beta-hydroxy-lovastatin-acid form. hydroxylation of lovastatin-hydroxyacid form to 6-beta-hydroxy-lovastatin-acid form, encoded by CYP3A4 or CYP3A5 or CYP2C8.
- Oxygen + H+ + NADPH + lovastatin-hydroxyacid form -> 2 H2O + NADP+ + 6'-exomethylene-lovastatin-acid form. hydroxylation of lovastatin-hydroxyacid form to 6-beta-hydroxy-lovastatin-acid form, encoded by CYP3A4 or CYP3A5 or CYP2C8.
- Oxygen + H+ + NADPH + lovastatin lactone form -> H2O + NADP+ + 3''-hydroxy-lovastatin lactone form. oxidation of lovastatin to 3-hydroxy-lovastatin in hepatocytes, encoded by CYP3A4 or CYP3A5 or CYP2C8.
- Oxygen + H+ + NADPH + lovastatin lactone form -> H2O + NADP+ + 6'-beta-hydroxy-lovastatin lactone form. oxidation of lovastatin to 6-beta-hydroxy-lovastatin in hepatocytes, encoded by CYP3A4 or CYP3A5 or CYP2C8.
- Oxygen + H+ + NADPH + lovastatin lactone form -> 2 H2O + NADP+ + 6'-exomethylene-lovastatin lactone form. oxidation of lovastatin to 6-exomethylene-lovastatin in hepatocytes, encoded by CYP3A4 or CYP3A5 or CYP2C8.
- 2 Uridine-5'-Diphosphate-Glucuronate + pitavastatin -> 2 Uridine Diphosphate + pitavastatin-glucuronide. glucuronidation of pitavastatin in hepatocytes, encoded by UGT1A1 or UGT1A3 or UGT2B7 or UGT1A4 or UGT1A6.
- pitavastatin-glucuronide -> 2 D-Glucuronate + pitavastatin-lactone. spontaneous conversion of glucuronide to lactone form of pitavastatin in hepatocytes, no gene assigned.
- 2 H2O + pitavastatin-lactone -> 2 H+ + pitavastatin. hydrolysis of latone to free acid form of pitavastatin in hepatocytes, encoded by PON3.
- 2 Oxygen + H+ + NADPH + pitavastatin -> Hydrogen Peroxide + NADP+ + pitavastatin-M13. oxidation of pitavastatin to pitavastatin-M13 in hepatocytes, encoded by CYP2C9 or CYP2C8.
- Oxygen + pitavastatin -> 2 H2O + pitavastatin-M3. oxidation of pitavastatin to pitavastatin-M3 in hepatocytes, encoded by CYP3A4.
- 2 Uridine-5'-Diphosphate-Glucuronate + rosuvastatin -> 2 Uridine Diphosphate + rosuvastatin-glucuronide. glucuronidation of rosuvastatin in hepatocytes, no gene assigned.
- rosuvastatin-glucuronide -> 2 D-Glucuronate + rosuvastatin-5S-lactone. spontaneous conversion to rosuvastatin-5S-lactone in hepatocytes, no gene assigned.
- 2 H2O + rosuvastatin-5S-lactone -> 2 H+ + rosuvastatin. conversion of lactone to open acid form of rosuvastatin, encoded by PON3.
- 2 H2O + rosuvastatin-glucuronide -> 2 H+ + 2 D-Glucuronate + rosuvastatin. beta-glucuronidase of rosuvastatin-glucuronide in hepatocytes, no gene assigned.
- H2O + simvastatin-acyl-glucuronide -> H+ + D-Glucuronate + simvastatin dihydroxy acid form. beta-glucuronidation of simvastatin-acyl-glucuronide to simvastatin dihydroxy acid form, encoded by GUSB.
- Uridine-5'-Diphosphate-Glucuronate + simvastatin dihydroxy acid form -> Uridine Diphosphate + simvastatin-acyl-glucuronide. glucuronidation of the open acid form of simvastatin, encoded by UGT1A1 or UGT1A3.
- simvastatin-acyl-glucuronide -> D-Glucuronate + simvastatin lactone form. spontaneous conversion of glucuronide to lactone form of simvastatin, no gene assigned.
- H2O + simvastatin lactone form -> H+ + simvastatin dihydroxy acid form. conversion of simvastatin pro-drug to active form, encoded by PON3.
- ATP + simvastatin dihydroxy acid form -> AMP + Diphosphate + simvastatin lactone form. conversion of open acid form to lactone form of simvastatin, no gene assigned.